filtered-Reactions.tbl (DriesClose/Validation-PaRMMoSaHN): L-histidine biosynthesis
Organism: an organism or community that the file does not name
9 reactions and 8 genes.

reaction | equation | compartment | EC | gene rule | PMID
1-(5-phospho-D-ribosyl)-ATP:diphosphate phospho-alpha-D-ribosyl-transferase | ATP + PRPP => H+ + PPi + Phosphoribosyl-ATP | cytosol | 2.4.2.17 | BPNJPA_07425 or BPNJPA_07430 | -
L-Histidinol-phosphate phosphohydrolase | H2O + L-histidinol-phosphate => Phosphate + L-Histidinol | cytosol | 3.1.3.15 | BPNJPA_06110 | -
L-Histidinol:NAD+ oxidoreductase | H2O + 2 NAD + L-Histidinol => 3 H+ + 2 NADH + L-Histidine | cytosol | 1.1.1.23 | BPNJPA_07435 | -
L-Histidinol:NAD+ oxidoreductase | NAD + L-Histidinol <=> H+ + NADH + L-Histidinal | cytosol | 1.1.1.23 | BPNJPA_07435 | -
L-Histidinal:NAD+ oxidoreductase | H2O + NAD + L-Histidinal => 2 H+ + NADH + L-Histidine | cytosol | 1.1.1.23 | BPNJPA_07435 | -
5-Amino-2-oxopentanoate:2-oxoglutarate aminotransferase | 2-Oxoglutarate + L-histidinol-phosphate <=> L-Glutamate + imidazole acetol-phosphate | cytosol | 2.6.1.9 | BPNJPA_09610 | -
Imidazole-glycerol-3-phosphate synthase | 2 H+ + L-Glutamate + D-erythro-imidazol-glycerol-phosphate + AICAR <=> L-Glutamine + phosphoribulosylformimino-AICAR-phosphate | cytosol | 4.3.2.10 | BPNJPA_12945 and BPNJPA_12950 | -
D-erythro-1-(Imidazol-4-yl)glycerol 3-phosphate hydro-lyase | D-erythro-imidazol-glycerol-phosphate => H2O + imidazole acetol-phosphate | cytosol | 4.2.1.19 | BPNJPA_07440 | -
1-(5-phospho-D-ribosyl)-AMP 1,6-hydrolase | H2O + Phosphoribosyl-AMP <=> phosphoribosylformiminoaicar-phosphate | cytosol | 3.5.4.19 | - | -